trehalose biosynthesis IV in an organism or community that the file does not name
Subsystem of filtered-Reactions.tbl (DriesClose/Validation-PaRMMoSaHN), a genome-scale metabolic model of an organism or community that the file does not name. It holds 3 reactions and 4 genes.

reaction | equation | compartment | EC | gene rule | PMID
rxn01134_c0: Maltose alpha-D-glucosylmutase | Maltose <-> TRHL | cytosol | 5.4.99.16 | EABAIN_07690 or EABAIN_09050 or EABAIN_09055 or EABAIN_09065 | -
rxn15225_c0: Maltose alpha-D-glucosylmutase | alpha-Maltose <-> TRHL | cytosol | 5.4.99.16 | EABAIN_07690 or EABAIN_09050 or EABAIN_09055 or EABAIN_09065 | -
rxn15226_c0: Maltose alpha-D-glucosylmutase | beta-Maltose <-> TRHL | cytosol | 5.4.99.16 | EABAIN_07690 or EABAIN_09050 or EABAIN_09055 or EABAIN_09065 | -

Genes: EABAIN_07690, EABAIN_09050, EABAIN_09055, EABAIN_09065